One subsystem of Achromobacter xylosoxidans GCA_001299265.1 (cristalzucsd/Achromobacter_xylosoxidans), a genome-scale metabolic model of Achromobacter xylosoxidans: 14 reactions and 18 genes.
The model file names no subsystems; reactions are grouped by the subsystem or pathway that their identifiers have in BiGG, VMH, KEGG or MetaCyc, so a group may be only a fragment of its pathway.

1. Phosphoribosylpyrophosphate synthetase, EC 2.7.6.1
   Alpha-D-Ribose 5-phosphate + ATP ⇌ H+ + 5-Phospho-alpha-D-ribose 1-diphosphate + AMP  (cytoplasm)
   Genes: G_CUI94309__46__1

2. ATP phosphoribosyltransferase, EC 2.4.2.17
   ATP + 5-Phospho-alpha-D-ribose 1-diphosphate → 1-(5-Phosphoribosyl)-ATP + Diphosphate  (cytoplasm)
   Genes: G_CUJ46209__46__1 and G_CUJ58960__46__1

3. Phosphoribosyl-ATP pyrophosphatase, EC 3.6.1.31
   1-(5-Phosphoribosyl)-ATP + H2O → 1-(5-Phosphoribosyl)-AMP + H+ + Diphosphate  (cytoplasm)
   Genes: G_CUJ46335__46__1

4. Phosphoribosyl-AMP cyclohydrolase, EC 3.5.4.19
   1-(5-Phosphoribosyl)-AMP + H2O → 1-(5-Phosphoribosyl)-5-[(5-phosphoribosylamino)methylideneamino]imidazole-4-carboxamide  (cytoplasm)
   Genes: G_CUJ46325__46__1

5. 1-(5-phosphoribosyl)-5-[(5-phosphoribosylamino)methylideneamino)imidazole-4-carboxamide isomerase, EC 5.3.1.16
   1-(5-Phosphoribosyl)-5-[(5-phosphoribosylamino)methylideneamino]imidazole-4-carboxamide ⇌ 5-[(5-phospho-1-deoxyribulos-1-ylamino)methylideneamino]-1-(5-phosphoribosyl)imidazole-4-carboxamide  (cytoplasm)
   Genes: G_CUJ46294__46__1

6. Imidazole-glycerol-3-phosphate synthase, EC 4.1.3.-, 2.4.2.-
   L-Glutamine + 5-[(5-phospho-1-deoxyribulos-1-ylamino)methylideneamino]-1-(5-phosphoribosyl)imidazole-4-carboxamide → H+ + 5-Amino-1-(5-Phospho-D-ribosyl)imidazole-4-carboxamide + D-erythro-1-(Imidazol-4-yl)glycerol 3-phosphate + L-Glutamate  (cytoplasm)
   Genes: G_CUJ46277__46__1 and G_CUJ46309__46__1

7. Imidazoleglycerol-phosphate dehydratase, EC 4.2.1.19
   D-erythro-1-(Imidazol-4-yl)glycerol 3-phosphate → 3-(Imidazol-4-yl)-2-oxopropyl phosphate + H2O  (cytoplasm)
   Genes: G_CUJ46262__46__1

8. Histidinol-phosphate transaminase, EC 2.6.1.9
   L-Glutamate + 3-(Imidazol-4-yl)-2-oxopropyl phosphate → 2-Oxoglutarate + L-Histidinol phosphate  (cytoplasm)
   Genes: G_CUJ46243__46__1 or G_CUJ59002__46__1

9. Histidinol-phosphatase, EC 3.1.3.15
   L-Histidinol phosphate + H2O → Phosphate + L-Histidinol  (cytoplasm)
   Genes: G_CUJ02476__46__1 or G_CUJ51409__46__1

10. Histidinol dehydrogenase, EC 1.1.1.23
   2 NAD+ + H2O + L-Histidinol → 3 H+ + L-Histidine + 2 NADH  (cytoplasm)
   Genes: G_CUJ46225__46__1

11. Histidase r, EC 4.3.1.3
   L-Histidine → Ammonium + Urocanate  (cytoplasm)
   Genes: G_CUJ44263__46__1

12. Urocanase, EC 4.2.1.49
   H2O + Urocanate → 4-Imidazolone-5-propanoate  (cytoplasm)
   Genes: G_CUJ44282__46__1

13. 4 Imidazolone 5 propanoate propionase
   H2O + 4-Imidazolone-5-propanoate → N-Formimino-L-glutamate  (cytoplasm)
   Genes: G_CUJ44251__46__1

14. N Formimino L glutamate formiminohydrolase
   H2O + N-Formimino-L-glutamate → L-Glutamate + Formamide  (cytoplasm)
   Genes: G_CUI38129__46__1

Subsystem: Histidine metabolism